Pyruvate metabolism in Holzapfeliella floricola DSM 23037 = JCM 16512
Subsystem of Lactobacillus floricola DSM 23037 = JCM 16512 (Tjmoutinho/Lactobacillus), a genome-scale metabolic model of Holzapfeliella floricola DSM 23037 = JCM 16512. It holds 6 reactions and 7 genes.
The model file names no subsystems; reactions are grouped by the subsystem or pathway that their identifiers have in BiGG, VMH, KEGG or MetaCyc, so a group may be only a fragment of its pathway.

1. (R)-Lactate:ferricytochrome-c 2-oxidoreductase, EC 1.1.2.4
   2 Cytochrome c3+ + D-Lactate ⇌ Pyruvate + 2 H+ + 2 Cytochrome c2+  (cytosol)
   Genes: 1423744_._4_._peg_._170 or 1423744_._4_._peg_._464

2. (R)-Lactate:NAD+ oxidoreductase, EC 1.1.1.28
   NAD + D-Lactate ⇌ NADH + Pyruvate + H+  (cytosol)
   Genes: (1423744_._4_._peg_._170 or 1423744_._4_._peg_._464) or (1423744_._4_._peg_._170 or 1423744_._4_._peg_._464)

3. (S)-Lactate:ferricytochrome-c 2-oxidoreductase, EC 1.1.2.3
   2 Cytochrome c3+ + L-Lactate ⇌ Pyruvate + 2 H+ + 2 Cytochrome c2+  (cytosol)
   Genes: 1423744_._4_._peg_._419 or 1423744_._4_._peg_._517

4. phosphate:oxaloacetate carboxy-lyase (adding phosphate;phosphoenolpyruvate-forming), EC 4.1.1.31
   Phosphate + Oxaloacetate + H+ ⇌ H2O + CO2 + Phosphoenolpyruvate  (cytosol)
   Genes: 1423744_._4_._peg_._1002

5. oxaloacetate carboxy-lyase (pyruvate-forming), EC 1.1.1.38, 1.1.1.40, 4.1.1.112
   Oxaloacetate + H+ → CO2 + Pyruvate  (cytosol)
   Genes: 1423744_._4_._peg_._879

6. (S)-malate:NAD+ oxidoreductase (decarboxylating), EC 1.1.1.38, 1.1.1.39
   NAD + L-Malate → NADH + CO2 + Pyruvate  (cytosol)
   Genes: 1423744_._4_._peg_._1000

Genes: 1423744_._4_._peg_._170, 1423744_._4_._peg_._464, 1423744_._4_._peg_._1002, 1423744_._4_._peg_._879, 1423744_._4_._peg_._419, 1423744_._4_._peg_._517, 1423744_._4_._peg_._1000